Model Exported from COBRA Toolbox (hongzhonglu/yeast_GEM_multi_omics_analysis): Glycerolipid metabolism (part 2 of 2)
Organism: Saccharomyces cerevisiae S288C
207 reactions and 26 genes.

- phosphatidate (1-18:1, 2-18:1) + H+ + ATP <-> ADP + 1,2-diacylglycerol 3-diphosphate (1-18:1, 2-18:1) in the cytoplasm. PA kinase (1-18:1, 2-18:1), Golgi membrane, no gene assigned. model.S(1640,2941) curated (PR #222)
- Acyl-CoA + 1-acyl-sn-glycerol 3-phosphate <-> CoA + 1,2-diacyl-sn-glycerol 3-phosphate in the cytoplasm. acyl-CoA:sn-glycerol-3-phosphate 1-O-acyltransferase, encoded by ICT1 or LOA1. added after new annotation (PR #142)
- D-glyceraldehyde + H2O + NAD <-> 2 H+ + NADH + D-Glycerate in the cytoplasm. D-Glyceraldehyde:NAD+ oxidoreductase, encoded by HFD1. added after new annotation (PR #142)
- H2O + glycerol 2-phosphate(2-) -> glycerol + phosphate in the cytoplasm. Glycerol-2-phosphate phosphohydrolase, no gene assigned.
- H2O + glycerol 1-phosphate -> glycerol + phosphate in the cytoplasm. glycerol-1-phosphate phosphohydrolase, encoded by GPP1 or GPP2. added after the Biolog update (PR #149); glycerol 1-phosphate_P Source
- phosphatidate (1-16:0, 2-16:1) + H2O -> phosphate + diglyceride (1-16:0, 2-16:1) + 2 H+ in the cytoplasm. PA phosphatase (1-16:0, 2-16:1), vacuolar membrane, encoded by DPP1. model.S(1658,1044) curated (PR #222)
- H2O + phosphatidate (1-16:0, 2-18:1) -> phosphate + diglyceride (1-16:0, 2-18:1) + 2 H+ in the cytoplasm. PA phosphatase (1-16:0, 2-18:1), vacuolar membrane, encoded by DPP1. model.S(1658,1045) curated (PR #222)
- H2O + phosphatidate (1-16:1, 2-16:1) -> phosphate + diglyceride (1-16:1, 2-16:1) + 2 H+ in the cytoplasm. PA phosphatase (1-16:1, 2-16:1), vacuolar membrane, encoded by DPP1. model.S(1658,1046) curated (PR #222)
- H2O + phosphatidate (1-16:1, 2-18:1) -> phosphate + diglyceride (1-16:1, 2-18:1) + 2 H+ in the cytoplasm. PA phosphatase (1-16:1, 2-18:1), vacuolar membrane, encoded by DPP1. model.S(1658,1047) curated (PR #222)
- H2O + phosphatidate (1-18:0, 2-16:1) -> phosphate + diglyceride (1-18:0, 2-16:1) + 2 H+ in the cytoplasm. PA phosphatase (1-18:0, 2-16:1), vacuolar membrane, encoded by DPP1. model.S(1658,1048) curated (PR #222)
- H2O + phosphatidate (1-18:0, 2-18:1) -> phosphate + diglyceride (1-18:0, 2-18:1) + 2 H+ in the cytoplasm. PA phosphatase (1-18:0, 2-18:1), vacuolar membrane, encoded by DPP1. model.S(1658,1049) curated (PR #222)
- H2O + phosphatidate (1-18:1, 2-16:1) -> phosphate + diglyceride (1-18:1, 2-16:1) + 2 H+ in the cytoplasm. PA phosphatase (1-18:1, 2-16:1), vacuolar membrane, encoded by DPP1. model.S(1658,1050) curated (PR #222)
- H2O + phosphatidate (1-18:1, 2-18:1) -> phosphate + diglyceride (1-18:1, 2-18:1) + 2 H+ in the cytoplasm. PA phosphatase (1-18:1, 2-18:1), vacuolar membrane, encoded by DPP1. model.S(1658,1051) curated (PR #222)
- palmitoyl-CoA + diglyceride (1-16:0, 2-16:1) -> CoA + triglyceride (1-16:0, 2-16:1, 3-16:0) in the cytoplasm. diacylglycerol acyltransferase (1-16:0, 2-16:1, 3-16:0), lipid particle, encoded by DGA1.
- triglyceride (1-16:0, 2-16:1, 3-16:0) + H2O -> H+ + palmitate + diglyceride (1-16:0, 2-16:1) in the cytoplasm. TAG lipase (1-16:0, 2-16:1, 3-16:0), lipid particle, encoded by LDH1 or TGL4 or TGL3 or TGL5 or ATG15.
- palmitoleoyl-CoA(4-) + diglyceride (1-16:0, 2-16:1) -> CoA + triglyceride (1-16:0, 2-16:1, 3-16:1) in the cytoplasm. diacylglycerol acyltransferase (1-16:0, 2-16:1, 3-16:1), lipid particle, encoded by DGA1.
- triglyceride (1-16:0, 2-16:1, 3-16:1) + H2O -> H+ + palmitoleate + diglyceride (1-16:0, 2-16:1) in the cytoplasm. TAG lipase (1-16:0, 2-16:1, 3-16:1), lipid particle, encoded by LDH1 or TGL4 or TGL3 or TGL5.
- stearoyl-CoA + diglyceride (1-16:0, 2-16:1) -> CoA + triglyceride (1-16:0, 2-16:1, 3-18:0) in the cytoplasm. diacylglycerol acyltransferase (1-16:0, 2-16:1, 3-18:0), lipid particle, encoded by DGA1.
- triglyceride (1-16:0, 2-16:1, 3-18:0) + H2O -> H+ + stearate + diglyceride (1-16:0, 2-16:1) in the cytoplasm. TAG lipase (1-16:0, 2-16:1, 3-18:0), lipid particle, encoded by LDH1 or TGL4 or TGL3 or TGL5.
- oleoyl-CoA + diglyceride (1-16:0, 2-16:1) -> CoA + triglyceride (1-16:0, 2-16:1, 3-18:1) in the cytoplasm. diacylglycerol acyltransferase (1-16:0, 2-16:1, 3-18:1), lipid particle, encoded by DGA1.
- triglyceride (1-16:0, 2-16:1, 3-18:1) + H2O -> H+ + oleate + diglyceride (1-16:0, 2-16:1) in the cytoplasm. TAG lipase (1-16:0, 2-16:1, 3-18:1), lipid particle, encoded by LDH1 or TGL4 or TGL3 or TGL5.
- diglyceride (1-16:0, 2-16:1) + H2O -> H+ + palmitoleate + 1-monoglyceride (16:0) in the cytoplasm. DAG lipase (1-16:0, 2-16:1), lipid particle, encoded by TGL3.
- H2O + 1-monoglyceride (16:0) -> H+ + palmitate + glycerol in the cytoplasm. MAG lipase (1-16:0), lipid particle, encoded by YJU3.
- palmitoyl-CoA + diglyceride (1-16:0, 2-18:1) -> CoA + triglyceride (1-16:0, 2-18:1, 3-16:0) in the cytoplasm. diacylglycerol acyltransferase (1-16:0, 2-18:1, 3-16:0), lipid particle, encoded by DGA1.
- triglyceride (1-16:0, 2-18:1, 3-16:0) + H2O -> H+ + palmitate + diglyceride (1-16:0, 2-18:1) in the cytoplasm. TAG lipase (1-16:0, 2-18:1, 3-16:0), lipid particle, encoded by LDH1 or TGL4 or TGL3 or TGL5.
- palmitoleoyl-CoA(4-) + diglyceride (1-16:0, 2-18:1) -> CoA + triglyceride (1-16:0, 2-18:1, 3-16:1) in the cytoplasm. diacylglycerol acyltransferase (1-16:0, 2-18:1, 3-16:1), lipid particle, encoded by DGA1.
- triglyceride (1-16:0, 2-18:1, 3-16:1) + H2O -> H+ + palmitoleate + diglyceride (1-16:0, 2-18:1) in the cytoplasm. TAG lipase (1-16:0, 2-18:1, 3-16:1), lipid particle, encoded by LDH1 or TGL4 or TGL3 or TGL5.
- stearoyl-CoA + diglyceride (1-16:0, 2-18:1) -> CoA + triglyceride (1-16:0, 2-18:1, 3-18:0) in the cytoplasm. diacylglycerol acyltransferase (1-16:0, 2-18:1, 3-18:0), lipid particle, encoded by DGA1.
- triglyceride (1-16:0, 2-18:1, 3-18:0) + H2O -> H+ + stearate + diglyceride (1-16:0, 2-18:1) in the cytoplasm. TAG lipase (1-16:0, 2-18:1, 3-18:0), lipid particle, encoded by LDH1 or TGL4 or TGL3 or TGL5.
- oleoyl-CoA + diglyceride (1-16:0, 2-18:1) -> CoA + triglyceride (1-16:0, 2-18:1, 3-18:1) in the cytoplasm. diacylglycerol acyltransferase (1-16:0, 2-18:1, 3-18:1), lipid particle, encoded by DGA1.
- triglyceride (1-16:0, 2-18:1, 3-18:1) + H2O -> H+ + oleate + diglyceride (1-16:0, 2-18:1) in the cytoplasm. TAG lipase (1-16:0, 2-18:1, 3-18:1), lipid particle, encoded by LDH1 or TGL4 or TGL3 or TGL5.
- diglyceride (1-16:0, 2-18:1) + H2O -> H+ + oleate + 1-monoglyceride (16:0) in the cytoplasm. DAG lipase (1-16:0, 2-18:1), lipid particle, encoded by TGL3.
- palmitoyl-CoA + diglyceride (1-16:1, 2-16:1) -> CoA + triglyceride (1-16:1, 2-16:1, 3-16:0) in the cytoplasm. diacylglycerol acyltransferase (1-16:1, 2-16:1, 3-16:0), lipid particle, encoded by DGA1.
- triglyceride (1-16:1, 2-16:1, 3-16:0) + H2O -> H+ + palmitate + diglyceride (1-16:1, 2-16:1) in the cytoplasm. TAG lipase (1-16:1, 2-16:1, 3-16:0), lipid particle, encoded by LDH1 or TGL4 or TGL3 or TGL5.
- palmitoleoyl-CoA(4-) + diglyceride (1-16:1, 2-16:1) -> CoA + triglyceride (1-16:1, 2-16:1, 3-16:1) in the cytoplasm. diacylglycerol acyltransferase (1-16:1, 2-16:1, 3-16:1), lipid particle, encoded by DGA1.
- triglyceride (1-16:1, 2-16:1, 3-16:1) + H2O -> H+ + palmitoleate + diglyceride (1-16:1, 2-16:1) in the cytoplasm. TAG lipase (1-16:1, 2-16:1, 3-16:1), lipid particle, encoded by LDH1 or TGL4 or TGL3 or TGL5.
- stearoyl-CoA + diglyceride (1-16:1, 2-16:1) -> CoA + triglyceride (1-16:1, 2-16:1, 3-18:0) in the cytoplasm. diacylglycerol acyltransferase (1-16:1, 2-16:1, 3-18:0), lipid particle, encoded by DGA1.
- triglyceride (1-16:1, 2-16:1, 3-18:0) + H2O -> H+ + stearate + diglyceride (1-16:1, 2-16:1) in the cytoplasm. TAG lipase (1-16:1, 2-16:1, 3-18:0), lipid particle, encoded by LDH1 or TGL4 or TGL3 or TGL5.
- oleoyl-CoA + diglyceride (1-16:1, 2-16:1) -> CoA + triglyceride (1-16:1, 2-16:1, 3-18:1) in the cytoplasm. diacylglycerol acyltransferase (1-16:1, 2-16:1, 3-18:1), lipid particle, encoded by DGA1.
- triglyceride (1-16:1, 2-16:1, 3-18:1) + H2O -> H+ + oleate + diglyceride (1-16:1, 2-16:1) in the cytoplasm. TAG lipase (1-16:1, 2-16:1, 3-18:1), lipid particle, encoded by LDH1 or TGL4 or TGL3 or TGL5.
- diglyceride (1-16:1, 2-16:1) + H2O -> H+ + palmitoleate + 1-monoglyceride (16:1) in the cytoplasm. DAG lipase (1-16:1, 2-16:1), lipid particle, encoded by ATG15 or TGL3.
- H2O + 1-monoglyceride (16:1) -> H+ + palmitoleate + glycerol in the cytoplasm. MAG lipase (1-16:1), lipid particle, encoded by YJU3.
- palmitoyl-CoA + diglyceride (1-16:1, 2-18:1) -> CoA + triglyceride (1-16:1, 2-18:1, 3-16:0) in the cytoplasm. diacylglycerol acyltransferase (1-16:1, 2-18:1, 3-16:0), lipid particle, encoded by DGA1.
- triglyceride (1-16:1, 2-18:1, 3-16:0) + H2O -> H+ + palmitate + diglyceride (1-16:1, 2-18:1) in the cytoplasm. TAG lipase (1-16:1, 2-18:1, 3-16:0), lipid particle, encoded by LDH1 or TGL4 or TGL3 or TGL5.
- palmitoleoyl-CoA(4-) + diglyceride (1-16:1, 2-18:1) -> CoA + triglyceride (1-16:1, 2-18:1, 3-16:1) in the cytoplasm. diacylglycerol acyltransferase (1-16:1, 2-18:1, 3-16:1), lipid particle, encoded by DGA1.
- triglyceride (1-16:1, 2-18:1, 3-16:1) + H2O -> H+ + palmitoleate + diglyceride (1-16:1, 2-18:1) in the cytoplasm. TAG lipase (1-16:1, 2-18:1, 3-16:1), lipid particle, encoded by LDH1 or TGL4 or TGL3 or TGL5.
- stearoyl-CoA + diglyceride (1-16:1, 2-18:1) -> CoA + triglyceride (1-16:1, 2-18:1, 3-18:0) in the cytoplasm. diacylglycerol acyltransferase (1-16:1, 2-18:1, 3-18:0), lipid particle, encoded by DGA1.
- triglyceride (1-16:1, 2-18:1, 3-18:0) + H2O -> H+ + stearate + diglyceride (1-16:1, 2-18:1) in the cytoplasm. TAG lipase (1-16:1, 2-18:1, 3-18:0), lipid particle, encoded by LDH1 or TGL4 or TGL3 or TGL5.
- oleoyl-CoA + diglyceride (1-16:1, 2-18:1) -> CoA + triglyceride (1-16:1, 2-18:1, 3-18:1) in the cytoplasm. diacylglycerol acyltransferase (1-16:1, 2-18:1, 3-18:1), lipid particle, encoded by DGA1.
- triglyceride (1-16:1, 2-18:1, 3-18:1) + H2O -> H+ + oleate + diglyceride (1-16:1, 2-18:1) in the cytoplasm. TAG lipase (1-16:1, 2-18:1, 3-18:1), lipid particle, encoded by LDH1 or TGL4 or TGL3 or TGL5.
- diglyceride (1-16:1, 2-18:1) + H2O -> H+ + oleate + 1-monoglyceride (16:1) in the cytoplasm. DAG lipase (1-16:1, 2-18:1), lipid particle, encoded by TGL3.
- palmitoyl-CoA + diglyceride (1-18:0, 2-16:1) -> CoA + triglyceride (1-18:0, 2-16:1, 3-16:0) in the cytoplasm. diacylglycerol acyltransferase (1-18:0, 2-16:1, 3-16:0), lipid particle, encoded by DGA1.
- triglyceride (1-18:0, 2-16:1, 3-16:0) + H2O -> H+ + palmitate + diglyceride (1-18:0, 2-16:1) in the cytoplasm. TAG lipase (1-18:0, 2-16:1, 3-16:0), lipid particle, encoded by LDH1 or TGL4 or TGL3 or TGL5.
- palmitoleoyl-CoA(4-) + diglyceride (1-18:0, 2-16:1) -> CoA + triglyceride (1-18:0, 2-16:1, 3-16:1) in the cytoplasm. diacylglycerol acyltransferase (1-18:0, 2-16:1, 3-16:1), lipid particle, encoded by DGA1.
- triglyceride (1-18:0, 2-16:1, 3-16:1) + H2O -> H+ + palmitoleate + diglyceride (1-18:0, 2-16:1) in the cytoplasm. TAG lipase (1-18:0, 2-16:1, 3-16:1), lipid particle, encoded by LDH1 or TGL4 or TGL3 or TGL5.
- stearoyl-CoA + diglyceride (1-18:0, 2-16:1) -> CoA + triglyceride (1-18:0, 2-16:1, 3-18:0) in the cytoplasm. diacylglycerol acyltransferase (1-18:0, 2-16:1, 3-18:0), lipid particle, encoded by DGA1.
- triglyceride (1-18:0, 2-16:1, 3-18:0) + H2O -> H+ + stearate + diglyceride (1-18:0, 2-16:1) in the cytoplasm. TAG lipase (1-18:0, 2-16:1, 3-18:0), lipid particle, encoded by LDH1 or TGL4 or TGL3 or TGL5.
- oleoyl-CoA + diglyceride (1-18:0, 2-16:1) -> CoA + triglyceride (1-18:0, 2-16:1, 3-18:1) in the cytoplasm. diacylglycerol acyltransferase (1-18:0, 2-16:1, 3-18:1), lipid particle, encoded by DGA1.
- triglyceride (1-18:0, 2-16:1, 3-18:1) + H2O -> H+ + oleate + diglyceride (1-18:0, 2-16:1) in the cytoplasm. TAG lipase (1-18:0, 2-16:1, 3-18:1), lipid particle, encoded by LDH1 or TGL4 or TGL3 or TGL5.
- diglyceride (1-18:0, 2-16:1) + H2O -> H+ + palmitoleate + 1-monoglyceride (18:0) in the cytoplasm. DAG lipase (1-18:0, 2-16:1), lipid particle, encoded by TGL3.
- H2O + 1-monoglyceride (18:0) -> H+ + stearate + glycerol in the cytoplasm. MAG lipase (1-18:0), lipid particle, encoded by YJU3.
- palmitoyl-CoA + diglyceride (1-18:0, 2-18:1) -> CoA + triglyceride (1-18:0, 2-18:1, 3-16:0) in the cytoplasm. diacylglycerol acyltransferase (1-18:0, 2-18:1, 3-16:0), lipid particle, encoded by DGA1.
- triglyceride (1-18:0, 2-18:1, 3-16:0) + H2O -> H+ + palmitate + diglyceride (1-18:0, 2-18:1) in the cytoplasm. TAG lipase (1-18:0, 2-18:1, 3-16:0), lipid particle, encoded by LDH1 or TGL4 or TGL3 or TGL5.
- palmitoleoyl-CoA(4-) + diglyceride (1-18:0, 2-18:1) -> CoA + triglyceride (1-18:0, 2-18:1, 3-16:1) in the cytoplasm. diacylglycerol acyltransferase (1-18:0, 2-18:1, 3-16:1), lipid particle, encoded by DGA1.
- triglyceride (1-18:0, 2-18:1, 3-16:1) + H2O -> H+ + palmitoleate + diglyceride (1-18:0, 2-18:1) in the cytoplasm. TAG lipase (1-18:0, 2-18:1, 3-16:1), lipid particle, encoded by LDH1 or TGL4 or TGL3 or TGL5.
- stearoyl-CoA + diglyceride (1-18:0, 2-18:1) -> CoA + triglyceride (1-18:0, 2-18:1, 3-18:0) in the cytoplasm. diacylglycerol acyltransferase (1-18:0, 2-18:1, 3-18:0), lipid particle, encoded by DGA1.
- triglyceride (1-18:0, 2-18:1, 3-18:0) + H2O -> H+ + stearate + diglyceride (1-18:0, 2-18:1) in the cytoplasm. TAG lipase (1-18:0, 2-18:1, 3-18:0), lipid particle, encoded by LDH1 or TGL4 or TGL3 or TGL5.
- oleoyl-CoA + diglyceride (1-18:0, 2-18:1) -> CoA + triglyceride (1-18:0, 2-18:1, 3-18:1) in the cytoplasm. diacylglycerol acyltransferase (1-18:0, 2-18:1, 3-18:1), lipid particle, encoded by DGA1.
- triglyceride (1-18:0, 2-18:1, 3-18:1) + H2O -> H+ + oleate + diglyceride (1-18:0, 2-18:1) in the cytoplasm. TAG lipase (1-18:0, 2-18:1, 3-18:1), lipid particle, encoded by LDH1 or TGL4 or TGL3 or TGL5.
- diglyceride (1-18:0, 2-18:1) + H2O -> H+ + oleate + 1-monoglyceride (18:0) in the cytoplasm. DAG lipase (1-18:0, 2-18:1), lipid particle, encoded by TGL3.
- palmitoyl-CoA + diglyceride (1-18:1, 2-16:1) -> CoA + triglyceride (1-18:1, 2-16:1, 3-16:0) in the cytoplasm. diacylglycerol acyltransferase (1-18:1, 2-16:1, 3-16:0), lipid particle, encoded by DGA1.
- triglyceride (1-18:1, 2-16:1, 3-16:0) + H2O -> H+ + palmitate + diglyceride (1-18:1, 2-16:1) in the cytoplasm. TAG lipase (1-18:1, 2-16:1, 3-16:0), lipid particle, encoded by LDH1 or TGL4 or TGL3 or TGL5.
- palmitoleoyl-CoA(4-) + diglyceride (1-18:1, 2-16:1) -> CoA + triglyceride (1-18:1, 2-16:1, 3-16:1) in the cytoplasm. diacylglycerol acyltransferase (1-18:1, 2-16:1, 3-16:1), lipid particle, encoded by DGA1.
- triglyceride (1-18:1, 2-16:1, 3-16:1) + H2O -> H+ + palmitoleate + diglyceride (1-18:1, 2-16:1) in the cytoplasm. TAG lipase (1-18:1, 2-16:1, 3-16:1), lipid particle, encoded by LDH1 or TGL4 or TGL3 or TGL5.
- stearoyl-CoA + diglyceride (1-18:1, 2-16:1) -> CoA + triglyceride (1-18:1, 2-16:1, 3-18:0) in the cytoplasm. diacylglycerol acyltransferase (1-18:1, 2-16:1, 3-18:0), lipid particle, encoded by DGA1.
- triglyceride (1-18:1, 2-16:1, 3-18:0) + H2O -> H+ + stearate + diglyceride (1-18:1, 2-16:1) in the cytoplasm. TAG lipase (1-18:1, 2-16:1, 3-18:0), lipid particle, encoded by LDH1 or TGL4 or TGL3 or TGL5.
- oleoyl-CoA + diglyceride (1-18:1, 2-16:1) -> CoA + triglyceride (1-18:1, 2-16:1, 3-18:1) in the cytoplasm. diacylglycerol acyltransferase (1-18:1, 2-16:1, 3-18:1), lipid particle, encoded by DGA1.
- triglyceride (1-18:1, 2-16:1, 3-18:1) + H2O -> H+ + oleate + diglyceride (1-18:1, 2-16:1) in the cytoplasm. TAG lipase (1-18:1, 2-16:1, 3-18:1), lipid particle, encoded by LDH1 or TGL4 or TGL3 or TGL5.
- diglyceride (1-18:1, 2-16:1) + H2O -> H+ + palmitoleate + 1-monoglyceride (18:1) in the cytoplasm. DAG lipase (1-18:1, 2-16:1), lipid particle, encoded by TGL3.
- H2O + 1-monoglyceride (18:1) -> H+ + oleate + glycerol in the cytoplasm. MAG lipase (1-18:1), lipid particle, encoded by YJU3.
- palmitoyl-CoA + diglyceride (1-18:1, 2-18:1) -> CoA + triglyceride (1-18:1, 2-18:1, 3-16:0) in the cytoplasm. diacylglycerol acyltransferase (1-18:1, 2-18:1, 3-16:0), lipid particle, encoded by DGA1.
- triglyceride (1-18:1, 2-18:1, 3-16:0) + H2O -> H+ + palmitate + diglyceride (1-18:1, 2-18:1) in the cytoplasm. TAG lipase (1-18:1, 2-18:1, 3-16:0), lipid particle, encoded by LDH1 or TGL4 or TGL3 or TGL5.
- palmitoleoyl-CoA(4-) + diglyceride (1-18:1, 2-18:1) -> CoA + triglyceride (1-18:1, 2-18:1, 3-16:1) in the cytoplasm. diacylglycerol acyltransferase (1-18:1, 2-18:1, 3-16:1), lipid particle, encoded by DGA1.
- triglyceride (1-18:1, 2-18:1, 3-16:1) + H2O -> H+ + palmitoleate + diglyceride (1-18:1, 2-18:1) in the cytoplasm. TAG lipase (1-18:1, 2-18:1, 3-16:1), lipid particle, encoded by LDH1 or TGL4 or TGL3 or TGL5.
- stearoyl-CoA + diglyceride (1-18:1, 2-18:1) -> CoA + triglyceride (1-18:1, 2-18:1, 3-18:0) in the cytoplasm. diacylglycerol acyltransferase (1-18:1, 2-18:1, 3-18:0), lipid particle, encoded by DGA1.
- triglyceride (1-18:1, 2-18:1, 3-18:0) + H2O -> H+ + stearate + diglyceride (1-18:1, 2-18:1) in the cytoplasm. TAG lipase (1-18:1, 2-18:1, 3-18:0), lipid particle, encoded by LDH1 or TGL4 or TGL3 or TGL5.
- oleoyl-CoA + diglyceride (1-18:1, 2-18:1) -> CoA + triglyceride (1-18:1, 2-18:1, 3-18:1) in the cytoplasm. diacylglycerol acyltransferase (1-18:1, 2-18:1, 3-18:1), lipid particle, encoded by DGA1.
- triglyceride (1-18:1, 2-18:1, 3-18:1) + H2O -> H+ + oleate + diglyceride (1-18:1, 2-18:1) in the cytoplasm. TAG lipase (1-18:1, 2-18:1, 3-18:1), lipid particle, encoded by LDH1 or TGL4 or TGL3 or TGL5.
- diglyceride (1-18:1, 2-18:1) + H2O -> H+ + oleate + 1-monoglyceride (18:1) in the cytoplasm. DAG lipase (1-18:1, 2-18:1), lipid particle, encoded by TGL3.
- H2O + 1,2-diacylglycerol 3-diphosphate (1-16:0, 2-16:1) -> phosphatidate (1-16:0, 2-16:1) + phosphate + 2 H+ in the cytoplasm. DGPP phosphatase (1-16:0, 2-16:1), vacuolar membrane, encoded by DPP1. model.S(1658,1898) curated (PR #222)
- phosphatidate (1-16:0, 2-16:1) + H+ + ATP <-> ADP + 1,2-diacylglycerol 3-diphosphate (1-16:0, 2-16:1) in the cytoplasm. PA kinase (1-16:0, 2-16:1), vacuolar membrane, no gene assigned. model.S(1658,2942) curated (PR #222)
- H2O + 1,2-diacylglycerol 3-diphosphate (1-16:1, 2-16:1) -> phosphate + phosphatidate (1-16:1, 2-16:1) + 2 H+ in the cytoplasm. DGPP phosphatase (1-16:1, 2-16:1), vacuolar membrane, encoded by DPP1. model.S(1658,1899) curated (PR #222)
- phosphatidate (1-16:1, 2-16:1) + H+ + ATP <-> ADP + 1,2-diacylglycerol 3-diphosphate (1-16:1, 2-16:1) in the cytoplasm. PA kinase (1-16:1, 2-16:1), vacuolar membrane, no gene assigned. model.S(1658,2943) curated (PR #222)
- H2O + 1,2-diacylglycerol 3-diphosphate (1-18:0, 2-16:1) -> phosphate + phosphatidate (1-18:0, 2-16:1) + 2 H+ in the cytoplasm. DGPP phosphatase (1-18:0, 2-16:1), vacuolar membrane, encoded by DPP1. model.S(1658,1900) curated (PR #222)
- phosphatidate (1-18:0, 2-16:1) + H+ + ATP <-> ADP + 1,2-diacylglycerol 3-diphosphate (1-18:0, 2-16:1) in the cytoplasm. PA kinase (1-18:0, 2-16:1), vacuolar membrane, no gene assigned. model.S(1658,2944) curated (PR #222)
- H2O + 1,2-diacylglycerol 3-diphosphate (1-18:1, 2-16:1) -> phosphate + phosphatidate (1-18:1, 2-16:1) + 2 H+ in the cytoplasm. DGPP phosphatase (1-18:1, 2-16:1), vacuolar membrane, encoded by DPP1. model.S(1658,1901) curated (PR #222)
- phosphatidate (1-18:1, 2-16:1) + H+ + ATP <-> ADP + 1,2-diacylglycerol 3-diphosphate (1-18:1, 2-16:1) in the cytoplasm. PA kinase (1-18:1, 2-16:1), vacuolar membrane, no gene assigned. model.S(1658,2945) curated (PR #222)
- H2O + 1,2-diacylglycerol 3-diphosphate (1-16:0, 2-18:1) -> phosphate + phosphatidate (1-16:0, 2-18:1) + 2 H+ in the cytoplasm. DGPP phosphatase (1-16:0, 2-18:1), vacuolar membrane, encoded by DPP1. model.S(1658,1902) curated (PR #222)
- phosphatidate (1-16:0, 2-18:1) + H+ + ATP <-> ADP + 1,2-diacylglycerol 3-diphosphate (1-16:0, 2-18:1) in the cytoplasm. PA kinase (1-16:0, 2-18:1), vacuolar membrane, no gene assigned. model.S(1658,2946) curated (PR #222)
- H2O + 1,2-diacylglycerol 3-diphosphate (1-16:1, 2-18:1) -> phosphate + phosphatidate (1-16:1, 2-18:1) + 2 H+ in the cytoplasm. DGPP phosphatase (1-16:1, 2-18:1), vacuolar membrane, encoded by DPP1. model.S(1658,1903) curated (PR #222)
- phosphatidate (1-16:1, 2-18:1) + H+ + ATP <-> ADP + 1,2-diacylglycerol 3-diphosphate (1-16:1, 2-18:1) in the cytoplasm. PA kinase (1-16:1, 2-18:1), vacuolar membrane, no gene assigned. model.S(1658,2947) curated (PR #222)
- H2O + 1,2-diacylglycerol 3-diphosphate (1-18:0, 2-18:1) -> phosphate + phosphatidate (1-18:0, 2-18:1) + 2 H+ in the cytoplasm. DGPP phosphatase (1-18:0, 2-18:1), vacuolar membrane, encoded by DPP1. model.S(1658,1904) curated (PR #222)
- phosphatidate (1-18:0, 2-18:1) + H+ + ATP <-> ADP + 1,2-diacylglycerol 3-diphosphate (1-18:0, 2-18:1) in the cytoplasm. PA kinase (1-18:0, 2-18:1), vacuolar membrane, no gene assigned. model.S(1658,2948) curated (PR #222)
- H2O + 1,2-diacylglycerol 3-diphosphate (1-18:1, 2-18:1) -> phosphate + phosphatidate (1-18:1, 2-18:1) + 2 H+ in the cytoplasm. DGPP phosphatase (1-18:1, 2-18:1), vacuolar membrane, encoded by DPP1. model.S(1658,1905) curated (PR #222)
- phosphatidate (1-18:1, 2-18:1) + H+ + ATP <-> ADP + 1,2-diacylglycerol 3-diphosphate (1-18:1, 2-18:1) in the cytoplasm. PA kinase (1-18:1, 2-18:1), vacuolar membrane, no gene assigned. model.S(1658,2949) curated (PR #222)